A KEGG organism pathway
Organism: Trichlorobacter lovleyi (Prokaryotes > Bacteria > Thermodesulfobacteriota > Trichlorobacter) (part 2 of 2)
Genes are placed on KEGG's reference pathway by orthology. The organism may not use every step.

[Reaction sequence 12]
(6) 5-Amino-6-(1-D-ribitylamino)uracil + L-3,4-Dihydroxybutan-2-one 4-phosphate => 6,7-Dimethyl-8-(D-ribityl)lumazine. 5-Amino-6-(1-D-ribitylamino)uracil + L-3,4-Dihydroxybutan-2-one 4-phosphate <=> 6,7-Dimethyl-8-(D-ribityl)lumazine + 2 H2O + Orthophosphate (R04457, EC 2.5.1.78). Catalysed by 6,7-dimethyl-8-ribityllumazine synthase: Glov_1216.
(7) 6,7-Dimethyl-8-(D-ribityl)lumazine => Riboflavin. 2 6,7-Dimethyl-8-(D-ribityl)lumazine <=> Riboflavin + 5-Amino-6-(1-D-ribitylamino)uracil (R00066, EC 2.5.1.9). Catalysed by riboflavin synthase: Glov_1750.
(8) Riboflavin => FMN. ATP + Riboflavin <=> ADP + FMN (R00549, EC 2.7.1.26). Catalysed by riboflavin kinase / FMN adenylyltransferase: Glov_1649.
(9) FMN => FAD. ATP + FMN <=> Diphosphate + FAD (R00161, EC 2.7.7.2). Catalysed by riboflavin kinase / FMN adenylyltransferase: Glov_1649.

[Reaction sequence 13 (genes listed for only part of it)]
(1) L-Glutamyl-tRNA(Glu) => (S)-4-Amino-5-oxopentanoate. Reaction R04109 (Glov_0503), as in step 1 of reaction sequence 2.
(2) (S)-4-Amino-5-oxopentanoate => 5-Aminolevulinate. Reaction R02272 (Glov_3139), as in step 2 of reaction sequence 2.
(3) 5-Aminolevulinate => Porphobilinogen. Reaction R00036 (Glov_0688), as in step 3 of reaction sequence 2.
(4) Porphobilinogen => Hydroxymethylbilane. Reaction R00084 (Glov_0502), as in step 4 of reaction sequence 2.
(5) Hydroxymethylbilane => Uroporphyrinogen III. Reaction R03165 (Glov_0501), as in step 5 of reaction sequence 2.
(6) Uroporphyrinogen III => Coproporphyrinogen III. Reaction R03197 (Glov_3245), as in step 7 of reaction sequence 9.
(7) Coproporphyrinogen III => Coproporphyrin III. Coproporphyrinogen III + 3 Oxygen <=> Coproporphyrin III + 3 Hydrogen peroxide (R04178, EC 1.3.3.15). Catalysed by protoporphyrinogen/coproporphyrinogen III oxidase: Glov_0521.
(8) Coproporphyrin III => Fe-coproporphyrin III. Fe-coproporphyrin III + 2 H+ <=> Coproporphyrin III + Fe2+ (R11329, EC 4.99.1.9). Catalysed by protoporphyrin/coproporphyrin ferrochelatase: Glov_2930.
(9) Fe-coproporphyrin III => Heme. Reaction R11522. No gene is listed for this step.

[Reaction sequence 14 (genes listed for only part of it)]
(1) Sulfur-carrier protein => Adenylyl-[sulfur-carrier protein]. Sulfur-carrier protein + ATP <=> Adenylyl-[sulfur-carrier protein] + Diphosphate (R07459, EC 2.7.7.73). Catalysed by sulfur carrier protein ThiS adenylyltransferase: Glov_3072.
(2) Adenylyl-[sulfur-carrier protein] => Thiocarboxy-[sulfur-carrier protein]. Reaction R07461. No gene is listed for this step.
(3) New starting compound: L-Tyrosine => Iminoglycine. Reaction R10246. No gene is listed for this step.
(4) 1-Deoxy-D-xylulose 5-phosphate + Iminoglycine + Thiocarboxy-[sulfur-carrier protein] => 2-[(2R,5Z)-2-Carboxy-4-methylthiazol-5(2H)-ylidene]ethyl phosphate. 1-Deoxy-D-xylulose 5-phosphate + Iminoglycine + Thiocarboxy-[sulfur-carrier protein] <=> 2-[(2R,5Z)-2-Carboxy-4-methylthiazol-5(2H)-ylidene]ethyl phosphate + Sulfur-carrier protein + 2 H2O (R10247, EC 2.8.1.10). Catalysed by thiazole synthase: Glov_0036.
(5) 2-[(2R,5Z)-2-Carboxy-4-methylthiazol-5(2H)-ylidene]ethyl phosphate => 2-(2-Carboxy-4-methylthiazol-5-yl)ethyl phosphate. Reaction R09977. No gene is listed for this step.
(6) New starting compound: Aminoimidazole ribotide => 4-Amino-2-methyl-5-(phosphooxymethyl)pyrimidine. Aminoimidazole ribotide + S-Adenosyl-L-methionine <=> 4-Amino-2-methyl-5-(phosphooxymethyl)pyrimidine + 5'-Deoxyadenosine + L-Methionine + Formate + CO (R03472, EC 4.1.99.17). Catalysed by phosphomethylpyrimidine synthase: Glov_2764.
(7) 4-Amino-2-methyl-5-(phosphooxymethyl)pyrimidine => 4-Amino-5-hydroxymethyl-2-methylpyrimidine diphosphate. ATP + 4-Amino-2-methyl-5-(phosphooxymethyl)pyrimidine <=> ADP + 4-Amino-5-hydroxymethyl-2-methylpyrimidine diphosphate (R04509, EC 2.7.4.7). Catalysed by hydroxymethylpyrimidine kinase / phosphomethylpyrimidine kinase / thiamine-phosphate diphosphorylase: Glov_2763.
(8) 4-Amino-5-hydroxymethyl-2-methylpyrimidine diphosphate + 2-(2-Carboxy-4-methylthiazol-5-yl)ethyl phosphate => Thiamin monophosphate. 4-Amino-5-hydroxymethyl-2-methylpyrimidine diphosphate + 2-(2-Carboxy-4-methylthiazol-5-yl)ethyl phosphate <=> Thiamin monophosphate + Diphosphate + CO2 (R10712, EC 2.5.1.3). Catalysed by thiamine-phosphate pyrophosphorylase: Glov_0037; hydroxymethylpyrimidine kinase / phosphomethylpyrimidine kinase / thiamine-phosphate diphosphorylase: Glov_2763.
(9) Thiamin monophosphate => Thiamin diphosphate. ATP + Thiamin monophosphate <=> ADP + Thiamin diphosphate (R00617, EC 2.7.4.16). Catalysed by thiamine-monophosphate kinase: Glov_2805.

[Reaction sequence 15]
(1) L-Glutamine => Carbamoyl phosphate. 2 ATP + L-Glutamine + HCO3- + H2O <=> 2 ADP + Orthophosphate + L-Glutamate + Carbamoyl phosphate (R00575, EC 6.3.5.5). Catalysed by carbamoyl-phosphate synthase large subunit: Glov_2079; carbamoyl-phosphate synthase small subunit: Glov_2083.
(2) Carbamoyl phosphate => N-Carbamoyl-L-aspartate. Carbamoyl phosphate + L-Aspartate <=> Orthophosphate + N-Carbamoyl-L-aspartate (R01397, EC 2.1.3.2). Catalysed by aspartate carbamoyltransferase catalytic subunit: Glov_2085.
(3) N-Carbamoyl-L-aspartate => (S)-Dihydroorotate. (S)-Dihydroorotate + H2O <=> N-Carbamoyl-L-aspartate (R01993, EC 3.5.2.3). Catalysed by dihydroorotase: Glov_2084.
(4) (S)-Dihydroorotate => Orotate. (S)-Dihydroorotate + NAD+ <=> Orotate + H+ + NADH (R01869, EC 1.3.1.14). Catalysed by dihydroorotate dehydrogenase electron transfer subunit: Glov_2305; dihydroorotate dehydrogenase (NAD+) catalytic subunit: Glov_2304.
(5) Orotate + 5-Phospho-alpha-D-ribose 1-diphosphate => Orotidine 5'-phosphate. Orotidine 5'-phosphate + Diphosphate <=> Orotate + 5-Phospho-alpha-D-ribose 1-diphosphate (R01870, EC 2.4.2.10). Catalysed by orotate phosphoribosyltransferase: Glov_2703.
(6) Orotidine 5'-phosphate => UMP. Orotidine 5'-phosphate <=> UMP + CO2 (R00965, EC 4.1.1.23). Catalysed by orotidine-5'-phosphate decarboxylase: Glov_1866.

[Reaction sequence 16 (genes listed for only part of it)]
(1) L-Valine <=> 3-Methyl-2-oxobutanoic acid. L-Valine + 2-Oxoglutarate <=> 3-Methyl-2-oxobutanoic acid + L-Glutamate (R01214, EC 2.6.1.42). Catalysed by branched-chain amino acid aminotransferase: Glov_2638.
(2) 3-Methyl-2-oxobutanoic acid => 2-Dehydropantoate. 5,10-Methylenetetrahydrofolate + 3-Methyl-2-oxobutanoic acid + H2O <=> Tetrahydrofolate + 2-Dehydropantoate (R01226, EC 2.1.2.11). Catalysed by 3-methyl-2-oxobutanoate hydroxymethyltransferase: Glov_0957.
(3) 2-Dehydropantoate => (R)-Pantoate. (R)-Pantoate + NADP+ <=> 2-Dehydropantoate + NADPH + H+ (R02472, EC 1.1.1.169). Catalysed by 2-dehydropantoate 2-reductase: Glov_1724.
(4) New starting compound: L-Aspartate => beta-Alanine. Reaction R00489. No gene is listed for this step.
(5) (R)-Pantoate + beta-Alanine => Pantothenate. ATP + (R)-Pantoate + beta-Alanine <=> AMP + Diphosphate + Pantothenate (R02473, EC 6.3.2.1). Catalysed by pantoate--beta-alanine ligase: Glov_0958.

[Reaction sequence 17 (genes listed for only part of it)]
(1) GTP => (8S)-3',8-Cyclo-7,8-dihydroguanosine 5'-triphosphate. GTP + S-Adenosyl-L-methionine + Reduced acceptor <=> (8S)-3',8-Cyclo-7,8-dihydroguanosine 5'-triphosphate + 5'-Deoxyadenosine + L-Methionine + Acceptor (R09394, EC 4.1.99.22). Catalysed by GTP 3',8-cyclase: Glov_0892, Glov_1159.
(2) (8S)-3',8-Cyclo-7,8-dihydroguanosine 5'-triphosphate => Precursor Z. (8S)-3',8-Cyclo-7,8-dihydroguanosine 5'-triphosphate + H2O <=> Precursor Z + Diphosphate (R11372, EC 4.6.1.17). Catalysed by cyclic pyranopterin monophosphate synthase: Glov_0928.
(3) Precursor Z => Molybdopterin. Precursor Z + 2 Thiocarboxy-[sulfur-carrier protein] <=> Molybdopterin + 2 Sulfur-carrier protein (R09395, EC 2.8.1.12). Catalysed by molybdopterin synthase catalytic subunit: Glov_0908.
(4) Molybdopterin => Adenylated molybdopterin. Reaction R09726. No gene is listed for this step.
(5) Adenylated molybdopterin => Molybdoenzyme molybdenum cofactor. Adenylated molybdopterin + Molybdate <=> Molybdoenzyme molybdenum cofactor + AMP + H2O (R09735, EC 2.10.1.1). Catalysed by molybdopterin molybdotransferase: Glov_0210, Glov_0893, Glov_3585.

[Reaction sequence 18 (genes listed for only part of it)]
(1) Tetrahydrofolate => 5,10-Methylenetetrahydrofolate. 5,10-Methylenetetrahydrofolate + Glycine + H2O <=> Tetrahydrofolate + L-Serine (R00945, EC 2.1.2.1). Catalysed by glycine hydroxymethyltransferase: Glov_1932.
(2) 5,10-Methylenetetrahydrofolate <=> 5,10-Methenyltetrahydrofolate. 5,10-Methylenetetrahydrofolate + NADP+ <=> 5,10-Methenyltetrahydrofolate + NADPH (R01220, EC 1.5.1.5). Catalysed by methylenetetrahydrofolate dehydrogenase (NADP+) / methenyltetrahydrofolate cyclohydrolase: Glov_0508.
(3) 5,10-Methenyltetrahydrofolate <=> 10-Formyltetrahydrofolate. 5,10-Methenyltetrahydrofolate + H2O <=> 10-Formyltetrahydrofolate + H+ (R01655, EC 3.5.4.9). Catalysed by methylenetetrahydrofolate dehydrogenase (NADP+) / methenyltetrahydrofolate cyclohydrolase: Glov_0508.
(4) 10-Formyltetrahydrofolate => Tetrahydrofolate. Reaction R00943. No gene is listed for this step.

[Reaction sequence 19 (genes listed for only part of it)]
(1) Pimeloyl-[acyl-carrier protein] => 8-Amino-7-oxononanoate. Reaction R10124. No gene is listed for this step.
(2) New starting compound: Pimeloyl-CoA => 8-Amino-7-oxononanoate. Reaction R03210. No gene is listed for this step.
(3) 8-Amino-7-oxononanoate => 7,8-Diaminononanoate. S-Adenosyl-L-methionine + 8-Amino-7-oxononanoate <=> S-Adenosyl-4-methylthio-2-oxobutanoate + 7,8-Diaminononanoate (R03231, EC 2.6.1.62). Catalysed by adenosylmethionine---8-amino-7-oxononanoate aminotransferase: Glov_2247.
(4) 7,8-Diaminononanoate => Dethiobiotin. ATP + 7,8-Diaminononanoate + CO2 <=> ADP + Orthophosphate + Dethiobiotin (R03182, EC 6.3.3.3). Catalysed by dethiobiotin synthetase: Glov_2369.
(5) Dethiobiotin => Biotin. Dethiobiotin + Sulfur donor + 2 S-Adenosyl-L-methionine + 2 e- + 2 H+ <=> Biotin + 2 L-Methionine + 2 5'-Deoxyadenosine (R01078, EC 2.8.1.6). Catalysed by biotin synthase: Glov_2370.

[Reaction sequence 20 (genes listed for only part of it)]
(1) Octanoyl-[acp] => [Lipoyl-carrier protein E2]-N6-octanoyl-L-lysine. Reaction R12427. No gene is listed for this step.
(2) [Lipoyl-carrier protein E2]-N6-octanoyl-L-lysine => Enzyme N6-(dihydrolipoyl)lysine. [Lipoyl-carrier protein E2]-N6-octanoyl-L-lysine + [Fe-S] cluster scaffold protein carrying a [4Fe-4S]2+ cluster + 2 S-Adenosyl-L-methionine + 2 Reduced [2Fe-2S] ferredoxin + 8 H+ <=> Enzyme N6-(dihydrolipoyl)lysine + [Fe-S] cluster scaffold protein + 2 Hydrogen sulfide + 4 Fe2+ + 2 L-Methionine + 2 5'-Deoxyadenosine + 2 Oxidized [2Fe-2S] ferredoxin (R12423, EC 2.8.1.8). Catalysed by lipoyl synthase: Glov_2662.
(3) From the substrate of step 1: Octanoyl-[acp] => [Glycine cleavage system H]-N6-octanoyl-L-lysine. Octanoyl-[acp] + Glycine cleavage system H <=> [Glycine cleavage system H]-N6-octanoyl-L-lysine + Acyl-carrier protein (R12428, EC 2.3.1.181). Catalysed by lipoyl(octanoyl) transferase: Glov_2663.
(4) [Glycine cleavage system H]-N6-octanoyl-L-lysine => Dihydrolipoylprotein. [Glycine cleavage system H]-N6-octanoyl-L-lysine + [Fe-S] cluster scaffold protein carrying a [4Fe-4S]2+ cluster + 2 S-Adenosyl-L-methionine + 2 Reduced [2Fe-2S] ferredoxin + 8 H+ <=> Dihydrolipoylprotein + [Fe-S] cluster scaffold protein + 2 Hydrogen sulfide + 4 Fe2+ + 2 L-Methionine + 2 5'-Deoxyadenosine + 2 Oxidized [2Fe-2S] ferredoxin (R12424, EC 2.8.1.8). Catalysed by lipoyl synthase: Glov_2662.

[Further reactions]
Demethylmenaquinol => Menaquinol. Demethylmenaquinol + S-Adenosyl-L-methionine <=> Menaquinol + S-Adenosyl-L-homocysteine (R09736, EC 2.1.1.163). Catalysed by demethylmenaquinone methyltransferase / 2-methoxy-6-polyprenyl-1,4-benzoquinol methylase: Glov_3054.
4-Hydroxybenzoate + all-trans-Polyprenyl diphosphate => 4-Hydroxy-3-polyprenylbenzoate. all-trans-Polyprenyl diphosphate + 4-Hydroxybenzoate <=> 4-Hydroxy-3-polyprenylbenzoate + Diphosphate (R05000, EC 2.5.1.39). Catalysed by 4-hydroxybenzoate polyprenyltransferase: Glov_0397.
4-Hydroxy-3-polyprenylbenzoate => 2-Polyprenylphenol. 2-Polyprenylphenol + CO2 <=> 4-Hydroxy-3-polyprenylbenzoate (R04985, EC 4.1.1.98). Catalysed by 4-hydroxy-3-polyprenylbenzoate decarboxylase: Glov_0396, Glov_1830; flavin prenyltransferase: Glov_0398.
2-Methoxy-6-all-trans-polyprenyl-1,4-benzoquinol => 5-Methoxy-2-methyl-3-(all-trans-polyprenyl)benzene-1,4-diol. S-Adenosyl-L-methionine + 2-Methoxy-6-all-trans-polyprenyl-1,4-benzoquinol <=> S-Adenosyl-L-homocysteine + 5-Methoxy-2-methyl-3-(all-trans-polyprenyl)benzene-1,4-diol (R09737, EC 2.1.1.201). Catalysed by demethylmenaquinone methyltransferase / 2-methoxy-6-polyprenyl-1,4-benzoquinol methylase: Glov_3054.
D-Fructose 6-phosphate => D-Mannose 6-phosphate. D-Mannose 6-phosphate <=> D-Fructose 6-phosphate (R00772, EC 5.3.1.8). Catalysed by mannose-6-phosphate isomerase: Glov_1660.
6-(Hydroxymethyl)-7,8-dihydropterin => Dihydropteroate. 6-(Hydroxymethyl)-7,8-dihydropterin + 4-Aminobenzoate <=> Dihydropteroate + H2O (R03066, EC 2.5.1.15). Catalysed by dihydropteroate synthase: Glov_2523.
6-Hydroxymethyl-7,8-dihydropterin diphosphate => Dihydropteroate. 6-Hydroxymethyl-7,8-dihydropterin diphosphate + 4-Aminobenzoate <=> Diphosphate + Dihydropteroate (R03067, EC 2.5.1.15). Catalysed by dihydropteroate synthase: Glov_2523.
Dihydropteroate => Dihydrofolate. ATP + Dihydropteroate + L-Glutamate <=> ADP + Orthophosphate + Dihydrofolate (R02237, EC 6.3.2.12, 6.3.2.17). Catalysed by dihydrofolate synthase / folylpolyglutamate synthase: Glov_1236.
D-Glucose 1-phosphate => UDP-glucose. UTP + D-Glucose 1-phosphate <=> Diphosphate + UDP-glucose (R00289, EC 2.7.7.9). Catalysed by UTP--glucose-1-phosphate uridylyltransferase: Glov_0507.
UDP-glucose => UDP-glucuronate. UDP-glucose + H2O + 2 NAD+ <=> UDP-glucuronate + 2 NADH + 2 H+ (R00286, EC 1.1.1.22). Catalysed by UDPglucose 6-dehydrogenase: Glov_1142.
O-Phospho-4-hydroxy-L-threonine => 2-Amino-3-oxo-4-phosphonooxybutyrate. O-Phospho-4-hydroxy-L-threonine + NAD+ <=> 2-Amino-3-oxo-4-phosphonooxybutyrate + NADH + H+ (R05681, EC 1.1.1.262). Catalysed by 4-hydroxythreonine-4-phosphate dehydrogenase: Glov_3452.
2-Amino-3-oxo-4-phosphonooxybutyrate => 3-Amino-2-oxopropyl phosphate. 2-Amino-3-oxo-4-phosphonooxybutyrate <=> 3-Amino-2-oxopropyl phosphate + CO2 (R07406, EC 1.1.1.262). Catalysed by 4-hydroxythreonine-4-phosphate dehydrogenase: Glov_3452.
3-Amino-2-oxopropyl phosphate => Pyridoxine phosphate. 3-Amino-2-oxopropyl phosphate + 1-Deoxy-D-xylulose 5-phosphate <=> Pyridoxine phosphate + Orthophosphate + 2 H2O (R05838, EC 2.6.99.2). Catalysed by pyridoxine 5-phosphate synthase: Glov_2526.
Thiamin monophosphate => Thiamine. Thiamin monophosphate + H2O <=> Thiamine + Orthophosphate (R02135, EC 3.1.3.1). Catalysed by alkaline phosphatase: Glov_0596.
8-Amino-7-(carboxyamino)nonanoate => Dethiobiotin. 8-Amino-7-(carboxyamino)nonanoate + ATP <=> Dethiobiotin + ADP + Orthophosphate (R12934, EC 6.3.3.3). Catalysed by dethiobiotin synthetase: Glov_2369.
Fe-coproporphyrin III => Heme. Fe-coproporphyrin III + 2 S-Adenosyl-L-methionine <=> Heme + 2 CO2 + 2 5'-Deoxyadenosine + 2 L-Methionine (R12002, EC 1.3.98.6). Catalysed by AdoMet-dependent heme synthase: Glov_3122.
7,8-Dihydroneopterin 3'-triphosphate => 7,8-Dihydroneopterin. 7,8-Dihydroneopterin 3'-triphosphate + 3 H2O <=> 7,8-Dihydroneopterin + 3 Orthophosphate (R04620, EC 3.1.3.1). Catalysed by alkaline phosphatase: Glov_0596.
Chorismate => 4-Amino-4-deoxychorismate. Chorismate + L-Glutamine <=> 4-Amino-4-deoxychorismate + L-Glutamate (R01716, EC 2.6.1.85). Catalysed by para-aminobenzoate synthetase / 4-amino-4-deoxychorismate lyase: Glov_0163.
4-Amino-4-deoxychorismate => 4-Aminobenzoate. 4-Amino-4-deoxychorismate <=> 4-Aminobenzoate + Pyruvate (R05553, EC 4.1.3.38). Catalysed by para-aminobenzoate synthetase / 4-amino-4-deoxychorismate lyase: Glov_0163.
Phylloquinone => Phylloquinol. Phylloquinone + NADH + H+ <=> Phylloquinol + NAD+ (R03816, EC 1.6.5.2). Catalysed by NAD(P)H dehydrogenase (quinone): Glov_0105.
GTP => 7,8-Dihydroneopterin 3'-triphosphate. GTP + H2O <=> 7,8-Dihydroneopterin 3'-triphosphate + Formate (R00424, EC 3.5.4.16). Catalysed by GTP cyclohydrolase IB: Glov_0457.
7,8-Dihydroneopterin 3'-triphosphate => 6-Pyruvoyltetrahydropterin. 7,8-Dihydroneopterin 3'-triphosphate <=> 6-Pyruvoyltetrahydropterin + Triphosphate (R04286, EC 4.2.3.12). Catalysed by 6-pyruvoyltetrahydropterin/6-carboxytetrahydropterin synthase: Glov_1845.
4-Methyl-5-(2-phosphooxyethyl)thiazole + 4-Amino-5-hydroxymethyl-2-methylpyrimidine diphosphate => Thiamin monophosphate. 4-Amino-5-hydroxymethyl-2-methylpyrimidine diphosphate + 4-Methyl-5-(2-phosphooxyethyl)thiazole <=> Diphosphate + Thiamin monophosphate (R03223, EC 2.5.1.3). Catalysed by thiamine-phosphate pyrophosphorylase: Glov_0037; hydroxymethylpyrimidine kinase / phosphomethylpyrimidine kinase / thiamine-phosphate diphosphorylase: Glov_2763.
Menaquinone => Menaquinol. Menaquinone + H+ + NADH <=> Menaquinol + NAD+ (R02964, EC 1.6.5.2). Catalysed by NAD(P)H dehydrogenase (quinone): Glov_0105.
NAD+ => NADP+. ATP + NAD+ <=> ADP + NADP+ (R00104, EC 2.7.1.23). Catalysed by NAD+ kinase: Glov_2681.
6-Hydroxymethyl-7,8-dihydropterin diphosphate => N-[(7,8-Dihydropterin-6-yl)methyl]-4-(beta-D-ribofuranosyl)aniline 5'-phosphate. 6-Hydroxymethyl-7,8-dihydropterin diphosphate + 4-(beta-D-Ribofuranosyl)aniline 5'-phosphate <=> N-[(7,8-Dihydropterin-6-yl)methyl]-4-(beta-D-ribofuranosyl)aniline 5'-phosphate + Diphosphate (R10339, EC 2.5.1.105). Catalysed by 7,8-dihydropterin-6-yl-methyl-4-(beta-D-ribofuranosyl)aminobenzene 5'-phosphate synthase: Glov_3463.
Tetrahydrofolate <=> THF-L-glutamate. ATP + Tetrahydrofolate + L-Glutamate <=> ADP + Orthophosphate + THF-L-glutamate (R00942, EC 6.3.2.17). Catalysed by dihydrofolate synthase / folylpolyglutamate synthase: Glov_1236.
UDP-glucuronate <=> UDP-D-galacturonate (R01385, EC 5.1.3.6). Catalysed by UDP-glucuronate 4-epimerase: Glov_0479.
4-Amino-5-hydroxymethyl-2-methylpyrimidine => 4-Amino-2-methyl-5-(phosphooxymethyl)pyrimidine. ATP + 4-Amino-5-hydroxymethyl-2-methylpyrimidine <=> ADP + 4-Amino-2-methyl-5-(phosphooxymethyl)pyrimidine (R03471, EC 2.7.1.49). Catalysed by hydroxymethylpyrimidine kinase / phosphomethylpyrimidine kinase / thiamine-phosphate diphosphorylase: Glov_2763.
Enzyme N6-(dihydrolipoyl)lysine <=> Enzyme N6-(lipoyl)lysine. Enzyme N6-(dihydrolipoyl)lysine + NAD+ <=> Enzyme N6-(lipoyl)lysine + NADH + H+ (R07618, EC 1.8.1.4). Catalysed by dihydrolipoyl dehydrogenase: Glov_1611.
L-Methionine => S-Adenosyl-L-methionine. Orthophosphate + Diphosphate + S-Adenosyl-L-methionine <=> ATP + L-Methionine + H2O (R00177, EC 2.5.1.6). Catalysed by S-adenosylmethionine synthetase: Glov_0349.
Cob(I)alamin => Cobamide coenzyme. ATP + Cob(I)alamin <=> Triphosphate + Cobamide coenzyme (R01492, EC 2.5.1.17). Catalysed by cob(I)alamin adenosyltransferase: Glov_0692, Glov_3718.
L-Cysteine => [Enzyme]-S-sulfanylcysteine. [Enzyme]-cysteine + L-Cysteine <=> [Enzyme]-S-sulfanylcysteine + L-Alanine (R07460, EC 2.8.1.7). Catalysed by cysteine desulfurase: Glov_0835, Glov_1607.
THF-polyglutamate <=> THF-polyglutamate. ATP + THF-polyglutamate(n) + L-Glutamate <=> ADP + Orthophosphate + THF-polyglutamate(n+1) (R04241, EC 6.3.2.17). Catalysed by dihydrofolate synthase / folylpolyglutamate synthase: Glov_1236.

[Other genes on the map]
Glov_0375: 2-amino-4-hydroxy-6-hydroxymethyldihydropteridine pyrophosphokinase [K00950; EC 2.7.6.3]

The pathway described above: Biosynthesis of cofactors - Trichlorobacter lovleyi
KEGG pathway glo01240

[Modules complete in this genome]
Adenine ribonucleotide biosynthesis, IMP => ADP,ATP (M00049)
Pyrimidine ribonucleotide biosynthesis, UMP => UDP/UTP,CDP/CTP (M00052)
NAD biosynthesis, aspartate => quinolinate => NAD (M00115)
Coenzyme A biosynthesis, pantothenate => CoA (M00120)
Cobalamin biosynthesis, cobyrinate a,c-diamide => cobalamin (M00122)
Siroheme biosynthesis, glutamyl-tRNA => siroheme (M00846)
Menaquinone biosynthesis, futalosine pathway (M00930)
